Phenylalanine metabolism in an organism or community that the file does not name
Subsystem of iCTH665 (maranasgroup/iCTH669), a genome-scale metabolic model of an organism or community that the file does not name. It holds 5 reactions and 4 genes.
The model file names no subsystems; reactions are grouped by the subsystem or pathway that their identifiers have in BiGG, VMH, KEGG or MetaCyc, so a group may be only a fragment of its pathway.

- Benzoate_c + Glycine_c → Hippurate_c + H2O_c in the cytosol. N-Benzoylglycine amidohydrolase (EC 3.5.1.32), encoded by GenBank_amidohydrolase_Clo1313_2731.
- 5-Carboxy-2-pentenoyl-CoA + H2O_c ⇌ 3S 3 Hydroxyadipyl CoA c + H plus c in the cytosol. (3S)-3-hydroxyacyl-CoA hydro-lyase (EC 4.2.1.17), encoded by GenBank_Enoyl__CoA_hydratase/isomerase_Clo1313_2312.
- S Adenosyl L methionine c + Caffeoyl CoA c ⇌ S Adenosyl homocysteine c + Feruloyl CoA c + H plus c in the cytosol. S-Adenosyl-L-methionine:caffeoyl-CoA 3-O-methyltransferase (EC 2.1.1.104), encoded by GenBank_O__methyltransferase_family_3_Clo1313_1206.
- E Cinnamate c + H plus c + NADH_c ⇌ NAD_c + Phenylpropanoate_c in the cytosol. phenylpropanoate:NAD+ delta2-oxidoreductase (EC 1.3.1.31), encoded by GenBank_NADH:flavin_oxidoreductase/NADH_oxidase_Clo1313_0542.
- L Phenylalanine c → E Cinnamate c + NH3_c in the cytosol. L-phenylalanine ammonia-lyase (trans-cinnamate-forming) (EC 4.3.1.24, 4.3.1.25), no gene assigned.